One subsystem of iTZ479_v2 (SBGlab/SBG_GEMs), a genome-scale metabolic model of Thermotoga maritima MSB8: 7 reactions and 7 genes.

1. galactokinase
   ATP + D-Galactose → ADP + alpha-D-Galactose 1-phosphate + H+  (cytoplasm)
   Genes: TM_1190

2. galactose-1-phosphate uridylyltransferase, EC 2.7.7.10, 2.7.7.64
   alpha-D-Galactose 1-phosphate + H+ + UTP ⇌ Diphosphate + UDPgalactose  (cytoplasm)
   Genes: TM_1191 or TM_0896 or TM_1191 or TM_0896

3. UDPglucose 4-epimerase, EC 5.1.3.2
   UDPglucose ⇌ UDPgalactose  (cytoplasm)
   Genes: TM_0509

4. UTP-glucose-1-phosphate uridylyltransferase
   D-Glucose 1-phosphate + H+ + UTP ⇌ Diphosphate + UDPglucose  (cytoplasm)
   Genes: TM_0862

5. UDPglucose 6-dehydrogenase, EC 1.1.1.22
   H2O + 2 NAD+ + UDPglucose → 3 H+ + 2 NADH + UDP-D-glucuronate  (cytoplasm)
   Genes: TM_0583

6. glucuronosyltransferase (tryptophanyl)
   L-Tryptophan + UDP-D-glucuronate ⇌ tryptophanyl-beta-D-glucuronide + UDP  (cytoplasm) Closed in the default model.

7. beta-glucuronidase (tryptophanyl)
   H2O + tryptophanyl-beta-D-glucuronide → D-Glucuronate + H+ + L-Tryptophan  (cytoplasm)
   Genes: TM_1062

Genes: TM_1190, TM_1191, TM_0896, TM_0862, TM_1062, TM_0509, TM_0583

Subsystem: Galactose metabolism